NT5076 (franciscozorrilla/melanie_screen_GEMs): Cofactor and Prosthetic Group Biosynthesis
Organism: an organism or community that the file does not name
130 reactions and 83 genes.
The model file names no subsystems; reactions are grouped by the subsystem or pathway that their identifiers have in BiGG, VMH, KEGG or MetaCyc, so a group may be only a fragment of its pathway.

reaction | equation | compartment | EC | gene rule | PMID
AMPMS2: 4-amino-2-methyl-5-phosphomethylpyrimidine synthetase | 5-amino-1-(5-phospho-D-ribosyl)imidazole + H2O + NAD+ => 4-Amino-2-methyl-5-phosphomethylpyrimidine + 2 Formate + 3 H+ + NADH | cytosol | - | NZ_AAXA02000013_1_250 | -
PMPK: Phosphomethylpyrimidine kinase | 4-Amino-2-methyl-5-phosphomethylpyrimidine + ATP => 2-Methyl-4-amino-5-hydroxymethylpyrimidine diphosphate + ADP | cytosol | 2.7.4.7 | NZ_AAXA02000014_1_298 | -
TMPPP: Thiamine-phosphate diphosphorylase | 2-Methyl-4-amino-5-hydroxymethylpyrimidine diphosphate + 4-Methyl-5-(2-phosphoethyl)-thiazole + H+ => Diphosphate + Thiamin monophosphate | cytosol | 2.5.1.3 | NZ_AAXA02000014_1_296 or NZ_AAXA02000016_1_6 | -
TMPK: Thiamine-phosphate kinase | ATP + Thiamin monophosphate => ADP + Thiamine diphosphate | cytosol | 2.7.4.16 | - | -
ASPO3: L-aspartate oxidase | L-Aspartate + Ubiquinone-8 => H+ + Iminoaspartate + Ubiquinol-8 | cytosol | - | - | -
QULNS: Quinolinate synthase | Dihydroxyacetone phosphate + Iminoaspartate => 2 H2O + Phosphate + Quinolinate | cytosol | 2.5.1.72 | NZ_AAXA02000013_1_84 | -
NNDPR: Nicotinate-nucleotide diphosphorylase (carboxylating) | 2 H+ + 5-Phospho-alpha-D-ribose 1-diphosphate + Quinolinate => CO2 + Nicotinate D-ribonucleotide + Diphosphate | cytosol | 2.4.2.19 | NZ_AAXA02000013_1_86 | -
ASPO5: L-aspartate oxidase | L-Aspartate + Fumarate => H+ + Iminoaspartate + Succinate | cytosol | 1.5.99 | - | -
BTS3r: Biotin synthase | Dethiobiotin + 2 Sulfur <=> Biotin + Hydrogen sulfide | cytosol | 2.8.1.6 | NZ_AAXA02000004_1_30 | -
CBIAT: Cobinamide adenyltransferase | ATP + Cobinamide + H+ <=> Adenosyl cobinamide + Inorganic triphosphate | cytosol | 2.5.1.17 | NZ_AAXA02000012_1_25 | -
CBIAT_DELETE: Cobinamide adenyltransferase | ATP + Cobinamide + H2O => Adenosyl cobinamide + Phosphate + Diphosphate | cytosol | - | - | -
CHRPL: Chorismate pyruvate lyase | Chorismate => 4-Hydroxybenzoate + Pyruvate | cytosol | 4.1.3.40 | - | -
HBZOPT: Hydroxybenzoate octaprenyltransferase | 4-Hydroxybenzoate + All-trans-Octaprenyl diphosphate => 3-Octaprenyl-4-hydroxybenzoate + Diphosphate | cytosol | 2.5.1.39 | - | -
OPHBDC: Octaprenyl-hydroxybenzoate decarboxylase | 3-Octaprenyl-4-hydroxybenzoate + H+ => 2-Octaprenylphenol + CO2 | cytosol | 4.1.1.98 | - | -
OPHHX: 2-Octaprenylphenol hydroxylase | 2-Octaprenylphenol + 0.5 O2 => 2-Octaprenyl-6-hydroxyphenol | cytosol | - | NZ_AAXA02000015_1_67 | -
DXPS: 1-deoxy-D-xylulose 5-phosphate synthase | Glyceraldehyde 3-phosphate + H+ + Pyruvate => CO2 + 1-deoxy-D-xylulose 5-phosphate | cytosol | 2.2.1.7 | NZ_AAXA02000003_1_29 or NZ_AAXA02000014_1_48 | -
DXPRIi: 1-deoxy-D-xylulose reductoisomerase | 1-deoxy-D-xylulose 5-phosphate + H+ + NADPH => 2-C-methyl-D-erythritol 4-phosphate + NADP+ | cytosol | 1.1.1.267 | NZ_AAXA02000009_1_128 | -
MEPCT: 2-C-methyl-D-erythritol 4-phosphate cytidylyltransferase | 2-C-methyl-D-erythritol 4-phosphate + CTP + H+ => 4-(cytidine 5'-diphospho)-2-C-methyl-D-erythritol + Diphosphate | cytosol | 2.7.7.60 | NZ_AAXA02000012_1_3 | -
CDPMEK: 4-(cytidine 5'-diphospho)-2-C-methyl-D-erythritol kinase | 4-(cytidine 5'-diphospho)-2-C-methyl-D-erythritol + ATP => 2-phospho-4-(cytidine 5'-diphospho)-2-C-methyl-D-erythritol + ADP + H+ | cytosol | 2.7.1.148 | NZ_AAXA02000014_1_70 | -
MECDPS: 2-C-methyl-D-erythritol 2,4-cyclodiphosphate synthase | 2-phospho-4-(cytidine 5'-diphospho)-2-C-methyl-D-erythritol => 2-C-methyl-D-erythritol 2,4-cyclodiphosphate + CMP | cytosol | 4.6.1.12 | NZ_AAXA02000010_1_12 | -
MECDPDH2: 2C-methyl-D-erythritol 2,4 cyclodiphosphate dehydratase | 2-C-methyl-D-erythritol 2,4-cyclodiphosphate + NADH => 1-hydroxy-2-methyl-2-(E)-butenyl 4-diphosphate + H2O + NAD+ | cytosol | - | NZ_AAXA02000015_1_262 | -
DMPPS: 1-hydroxy-2-methyl-2-(E)-butenyl 4-diphosphate reductase (dmpp) | H+ + 1-hydroxy-2-methyl-2-(E)-butenyl 4-diphosphate + NADH => Dimethylallyl diphosphate + H2O + NAD+ | cytosol | 1.17.1.2 | NZ_AAXA02000013_1_204 or NZ_AAXA02000013_1_205 | -
DMATT: Dimethylallyltranstransferase | Dimethylallyl diphosphate + Isopentenyl diphosphate => Geranyl diphosphate + Diphosphate | cytosol | 2.5.1.1 | NZ_AAXA02000003_1_28 | -
GRTT: Geranyltranstransferase | Geranyl diphosphate + Isopentenyl diphosphate => Farnesyl diphosphate + Diphosphate | cytosol | 2.5.1.10 | NZ_AAXA02000003_1_28 | -
OCTDPS: Octaprenyl pyrophosphate synthase | Farnesyl diphosphate + 5 Isopentenyl diphosphate => All-trans-Octaprenyl diphosphate + 5 Diphosphate | cytosol | 2.5.1.90 | - | -
DHNAOT: 1,4-dihydroxy-2-naphthoate octaprenyltransferase | 1,4-Dihydroxy-2-naphthoate + All-trans-Octaprenyl diphosphate => 2-Demethylmenaquinone 8 + CO2 + H+ + Diphosphate | cytosol | - | - | -
DHNAOT4: 1,4-dihydroxy-2-naphthoate octaprenyltransferase | 1,4-Dihydroxy-2-naphthoate + H+ + All-trans-Octaprenyl diphosphate => 2-Demethylmenaquinol 8 + CO2 + Diphosphate | cytosol | 2.5.1.74 | - | -
AMMQLT8: S-adenosylmethione:2-demthylmenaquinole methyltransferase (menaquinone 8) | 2-Demethylmenaquinol 8 + S-Adenosyl-L-methionine => S-Adenosyl-L-homocysteine + H+ + Menaquinol 8 | cytosol | 2.1.1.163 | - | -
UDCPDPS: Undecaprenyl diphosphate synthase | Farnesyl diphosphate + 8 Isopentenyl diphosphate => 8 Diphosphate + Undecaprenyl diphosphate | cytosol | 2.5.1, 2.5.1.31, 2.5.1. | NZ_AAXA02000009_1_130 | -
IPDDI: Isopentenyl-diphosphate D-isomerase | Isopentenyl diphosphate <=> Dimethylallyl diphosphate | cytosol | 5.3.3.2 | NZ_AAXA02000006_1_12 | -
IPDPS: 1-hydroxy-2-methyl-2-(E)-butenyl 4-diphosphate reductase (ipdp) | H+ + 1-hydroxy-2-methyl-2-(E)-butenyl 4-diphosphate + NADH => H2O + Isopentenyl diphosphate + NAD+ | cytosol | 1.17.1.2 | NZ_AAXA02000013_1_204 or NZ_AAXA02000013_1_205 | -
THZPSN: Thiazole phosphate synthesis | ATP + L-Cysteine + 1-deoxy-D-xylulose 5-phosphate + L-Tyrosine => 4-Methyl-5-(2-phosphoethyl)-thiazole + L-Alanine + AMP + CO2 + H+ + H2O + Diphosphate + 4-Hydroxy-benzyl alcohol | cytosol | - | NZ_AAXA02000015_1_48 or (NZ_AAXA02000010_1_158 and NZ_AAXA02000014_1_5) or (NZ_AAXA02000010_1_159 and NZ_AAXA02000015_1_48) or (NZ_AAXA02000009_1_138 and NZ_AAXA02000015_1_47 and NZ_AAXA02000015_1_48) or (NZ_AAXA02000010_1_159 and NZ_AAXA02000015_1_47 and NZ_AAXA02000015_1_48) | -
ALATA_L2: Alanine transaminase | L-Alanine + Pyridoxal 5'-phosphate => Pyridoxamine 5'-phosphate + Pyruvate | cytosol | - | NZ_AAXA02000010_1_125 | -
HYPOE: Hypothetical enyme | H2O + Pyridoxamine 5'-phosphate => Phosphate + Pyridoxamine | cytosol | 3.1.3.74 | NZ_AAXA02000003_1_65 | -
PYDAMK: Pyridoxamine kinase | ATP + Pyridoxamine => ADP + H+ + Pyridoxamine 5'-phosphate | cytosol | 2.7.1.35 | - | -
PYAM5PO: Pyridoxamine 5'-phosphate oxidase | H2O + O2 + Pyridoxamine 5'-phosphate => Hydrogen peroxide + Ammonium + Pyridoxal 5'-phosphate | cytosol | 1.4.3.5 | - | -
ALATA_D2: D-alanine transaminase | D-Alanine + Pyridoxal 5'-phosphate => Pyridoxamine 5'-phosphate + Pyruvate | cytosol | - | NZ_AAXA02000010_1_125 | -
PYDXPP: Pyridoxal 5-phosphate phosphatase | H2O + Pyridoxal 5'-phosphate => Phosphate + Pyridoxal | cytosol | 3.1.3.74 | NZ_AAXA02000003_1_65 or NZ_AAXA02000012_1_86 or NZ_AAXA02000014_1_62 | -
PYDXK: Pyridoxal kinase | ATP + Pyridoxal => ADP + H+ + Pyridoxal 5'-phosphate | cytosol | 2.7.1.35 | - | -
THZPSN3: Thiazole phosphate synthesis | ATP + Dehydroglycine + 1-deoxy-D-xylulose 5-phosphate + H+ + IscS with bound sulfur + NADPH => 4-Methyl-5-(2-phosphoethyl)-thiazole + AMP + CO2 + 2 H2O + IscS sulfur acceptor protein + NADP+ + Diphosphate | cytosol | - | NZ_AAXA02000010_1_159 or (NZ_AAXA02000010_1_159 and NZ_AAXA02000015_1_47) or (NZ_AAXA02000010_1_159 and NZ_AAXA02000015_1_49) or (NZ_AAXA02000013_1_11 and NZ_AAXA02000015_1_49) or (NZ_AAXA02000010_1_159 and NZ_AAXA02000015_1_49 and NZ_AAXA02000015_1_720) or (NZ_AAXA02000013_1_11 and NZ_AAXA02000015_1_49 and NZ_AAXA02000015_1_720) | -
ICYSDS: ISC Cysteine desulfuration | L-Cysteine + IscS sulfur acceptor protein => L-Alanine + IscS with bound sulfur | cytosol | - | NZ_AAXA02000010_1_159 or NZ_AAXA02000013_1_11 | -
I2FE2SR: ISC [2Fe-2S] regeneration | [2Fe-1S] desulfurated iron-sulfur cluster + IscS with bound sulfur + IscU scaffold protein => 4 H+ + IscS sulfur acceptor protein + IscU with bound [2Fe-2S] cluster | cytosol | - | (NZ_AAXA02000010_1_159 and NZ_AAXA02000013_1_12) or (NZ_AAXA02000013_1_11 and NZ_AAXA02000013_1_12) | -
I2FE2SS2: ISC [2Fe-2S] Synthesis II | FADH2 + 2 Fe2+ + 2 IscS with bound sulfur + IscU with bound [2Fe-2S] cluster => FAD + 6 H+ + 2 IscS sulfur acceptor protein + IscU with two bound [2Fe-2S] clusters | cytosol | - | (NZ_AAXA02000010_1_159 and NZ_AAXA02000013_1_12) or (NZ_AAXA02000013_1_11 and NZ_AAXA02000013_1_12) | -
I4FE4SR: ISC [4Fe-4S] Reduction | FADH2 + 2 H+ + IscU with two bound [2Fe-2S] clusters => FAD + IscU with bound [4Fe-4S] cluster | cytosol | - | NZ_AAXA02000013_1_12 or (NZ_AAXA02000010_1_159 and NZ_AAXA02000013_1_12) or (NZ_AAXA02000013_1_11 and NZ_AAXA02000013_1_12) | -
I4FE4ST: ISC [4Fe-4S] Transfer | 4 H+ + IscU with bound [4Fe-4S] cluster => [4Fe-4S] iron-sulfur cluster + IscU scaffold protein | cytosol | - | NZ_AAXA02000013_1_12 or (NZ_AAXA02000010_1_159 and NZ_AAXA02000013_1_12) or (NZ_AAXA02000013_1_11 and NZ_AAXA02000013_1_12) | -
LIPOS: Lipoate synthase | [4Fe-4S] iron-sulfur cluster + 2 S-Adenosyl-L-methionine + H+ + NAD+ + Octanoate (protein bound) => [2Fe-2S] iron-sulfur cluster + 2 5'-Deoxyadenosine + 2 Fe2+ + Lipoate (protein bound) + 2 L-Methionine + NADH | cytosol | - | - | -
BTS5: Biotin synthase | [2Fe-2S] iron-sulfur cluster + S-Adenosyl-L-methionine + Dethiobiotin => [2Fe-1S] desulfurated iron-sulfur cluster + Biotin + 5'-Deoxyadenosine + H+ + L-Methionine | cytosol | - | - | -
S2FE2SR: SUF [2Fe-2S] regeneration | [2Fe-1S] desulfurated iron-sulfur cluster + ATP + H2O + SufBCD scaffold complex + SufSE with bound sulfur => ADP + 5 H+ + Phosphate + SufBCD with bound [2Fe-2S] cluster + SufSE sulfur acceptor complex | cytosol | - | NZ_AAXA02000014_1_22 | -
S2FE2SS2: SUF [2Fe-2S] Synthesis II | ATP + FADH2 + 2 Fe2+ + H2O + SufBCD with bound [2Fe-2S] cluster + 2 SufSE with bound sulfur => ADP + FAD + 7 H+ + Phosphate + SufBCD with two bound [2Fe-2S] clusters + 2 SufSE sulfur acceptor complex | cytosol | - | NZ_AAXA02000014_1_22 | -
S4FE4SR: SUF [4Fe-4S] Reduction | FADH2 + 2 H+ + SufBCD with two bound [2Fe-2S] clusters => FAD + SufBCD with bound [4Fe-4S] cluster | cytosol | - | NZ_AAXA02000014_1_22 | -
S4FE4ST: SUF [4Fe-4S] Transfer | 4 H+ + SufBCD with bound [4Fe-4S] cluster => [4Fe-4S] iron-sulfur cluster + SufBCD scaffold complex | cytosol | - | NZ_AAXA02000014_1_22 | -
SCYSDS: SUF Cysteine desulfuration | L-Cysteine + SufSE sulfur acceptor complex => L-Alanine + SufSE with bound sulfur | cytosol | - | - | -
S2FE2ST: SUF [2Fe-2S] Transfer | 4 H+ + SufBCD with bound [2Fe-2S] cluster => [2Fe-2S] iron-sulfur cluster + SufBCD scaffold complex | cytosol | - | NZ_AAXA02000014_1_22 | -
5DOAN: 5'-deoxyadenosine nuclosidase | 5'-Deoxyadenosine + H2O => 5'-deoxyribose + Adenine | cytosol | - | - | -
SHCHF: Sirohydrochlorin ferrochelatase | Fe2+ + Sirohydrochlorin => 3 H+ + Siroheme | cytosol | 4.99.1.4 | NZ_AAXA02000015_1_723 | -
I2FE2ST: ISC [2Fe-2S] Transfer | 4 H+ + IscU with bound [2Fe-2S] cluster => [2Fe-2S] iron-sulfur cluster + IscU scaffold protein | cytosol | - | NZ_AAXA02000013_1_12 or (NZ_AAXA02000010_1_159 and NZ_AAXA02000013_1_12) or (NZ_AAXA02000013_1_11 and NZ_AAXA02000013_1_12) | -
MOADSUx: MoaD sulfuration (nadh, assumed) | IscS with bound sulfur + MoaD Protein with bound AMP + NADH => AMP + IscS sulfur acceptor protein + MoaD Protein with thiocarboxylate + NAD+ | cytosol | - | NZ_AAXA02000010_1_159 or NZ_AAXA02000013_1_11 | -
MPTS: Molybdopterin synthase | Cyclic pyranopterin monophosphate + Cu2+ + 2 MoaD Protein with thiocarboxylate => 5 H+ + 2 MoaD Protein with carboxylate + Molybdopterin | cytosol | - | NZ_AAXA02000011_1_41 | -
MPTSS: Molybdopterin synthase sulfurylase | ATP + H+ + MoaD Protein with carboxylate => MoaD Protein with bound AMP + Diphosphate | cytosol | - | - | -
MPTAT: Molybdopterin adenylyltransferase | ATP + H+ + Molybdopterin => Adenylated molybdopterin + Diphosphate | cytosol | 2.7.7.75 | NZ_AAXA02000009_1_46 | -
BMOCOS: Bis-molybdenum cofactor synthase | Molybdenum cofactor + Adenylated molybdopterin => AMP + Bis-molybdenum cofactor + Cu2+ | cytosol | - | NZ_AAXA02000012_1_98 | -
BMOGDS1: Bis-molybdopterin guanine dinucleotide synthase (single GDP) | Bis-molybdenum cofactor + GTP + H+ => Bis-molybdopterin mono-guanine dinucleotide + Diphosphate | cytosol | - | NZ_AAXA02000012_1_97 | -
BMOGDS2: Bis-molybdopterin guanine dinucleotide synthase | Bis-molybdopterin mono-guanine dinucleotide + GTP + H+ => Bis-molybdopterin guanine dinucleotide + Diphosphate | cytosol | - | NZ_AAXA02000012_1_97 | -
MOCOS: Molybdenum cofactor synthase | 2 H+ + Molybdate + Adenylated molybdopterin => AMP + Cu2+ + H2O + Molybdenum cofactor | cytosol | - | NZ_AAXA02000012_1_98 | -
MOGDS: Molybdopterin guanine dinucleotide synthase | GTP + H+ + Molybdenum cofactor => Molybdopterin guanine dinucleotide + Diphosphate | cytosol | - | NZ_AAXA02000012_1_97 | -
CPMPS: Cyclic pyranopterin monophosphate synthase | GTP + H2O => Cyclic pyranopterin monophosphate + Diphosphate | cytosol | 4.1.99.18 | NZ_AAXA02000011_1_35 or (NZ_AAXA02000011_1_35 and NZ_AAXA02000011_1_40) | -
DB4PS: 3,4-Dihydroxy-2-butanone-4-phosphate synthase | D-Ribulose 5-phosphate => 3,4-dihydroxy-2-butanone 4-phosphate + Formate + H+ | cytosol | 4.1.99.12 | NZ_AAXA02000006_1_68 | -
RBFSa: Riboflavin synthase | 4-(1-D-Ribitylamino)-5-aminouracil + 3,4-dihydroxy-2-butanone 4-phosphate => 6,7-Dimethyl-8-(1-D-ribityl)lumazine + 2 H2O + Phosphate | cytosol | 2.5.1.78 | NZ_AAXA02000006_1_69 or (NZ_AAXA02000006_1_67 and NZ_AAXA02000006_1_69) | -
RBFSb: Riboflavin synthase | 2 6,7-Dimethyl-8-(1-D-ribityl)lumazine => 4-(1-D-Ribitylamino)-5-aminouracil + Riboflavin | cytosol | 2.5.1.9 | NZ_AAXA02000006_1_69 or (NZ_AAXA02000006_1_67 and NZ_AAXA02000006_1_69) | -
RBFK: Riboflavin kinase | ATP + Riboflavin => ADP + FMN + H+ | cytosol | 2.7.1.26 | NZ_AAXA02000009_1_3 or NZ_AAXA02000014_1_235 | -
FMNAT: FMN adenylyltransferase | ATP + FMN + H+ => FAD + Diphosphate | cytosol | 2.7.7.2 | NZ_AAXA02000009_1_3 | -
DHBSH: 2,3-dihydroxybenzoylserine hydrolase | 2,3-dihydroxybenzoylserine + H2O => 2,3-Dihydroxybenzoate + L-Serine | cytosol | - | - | -
DHBS: 2,3-dihydroxybenzoate adenylate synthase | 2,3-Dihydroxybenzoate + ATP + H+ => (2,3-Dihydroxybenzoyl)adenylate + Diphosphate | cytosol | 2.7.7.58 | - | -
ENTCS: Enterochelin synthase | 3 (2,3-Dihydroxybenzoyl)adenylate + 3 L-seryl-AMP => 6 AMP + Enterochelin + 9 H+ | cytosol | - | - | -
ENTCS_1: Enterochelin synthase | 3 (2,3-Dihydroxybenzoyl)adenylate + 3 L-seryl-AMP => 6 AMP + Enterochelin + 6 H+ | cytosol | - | - | -
SERASr: (L-seryl)adenylate synthase | ATP + H+ + L-Serine <=> Diphosphate + L-seryl-AMP | cytosol | - | NZ_AAXA02000005_1_46 | -
DHFS: Dihydrofolate synthase | ATP + Dihydropteroate + L-Glutamate => ADP + 7,8-Dihydrofolate + H+ + Phosphate | cytosol | 6.3.2.17 | NZ_AAXA02000012_1_173 or NZ_AAXA02000014_1_276 | -
DHFR: Dihydrofolate reductase | 7,8-Dihydrofolate + H+ + NADPH <=> NADP+ + 5,6,7,8-Tetrahydrofolate | cytosol | 1.5.1.3 | NZ_AAXA02000010_1_69 | -
E4PD: Erythrose 4-phosphate dehydrogenase | D-Erythrose 4-phosphate + H2O + NAD+ <=> 4-Phospho-D-erythronate + 2 H+ + NADH | cytosol | 1.2.1.72 | NZ_AAXA02000010_1_89 | -
PERD: Erythronate 4-phosphate (4per) dehydrogenase | 4-Phospho-D-erythronate + NAD+ <=> H+ + NADH + 2-Oxo-3-hydroxy-4-phosphobutanoate | cytosol | 1.1.1.290 | - | -
OHPBAT: O-Phospho-4-hydroxy-L-threonine:2-oxoglutarate aminotransferase | L-Glutamate + 2-Oxo-3-hydroxy-4-phosphobutanoate <=> 2-Oxoglutarate + O-Phospho-4-hydroxy-L-threonine | cytosol | 2.6.1.52 | NZ_AAXA02000009_1_53 | -
4HTHRS: 4-Hydroxy-L-threonine synthase | H2O + O-Phospho-4-hydroxy-L-threonine => 4-Hydroxy-L-threonine + Phosphate | cytosol | 4.2.3.1 | NZ_AAXA02000015_1_175 | -
4HTHRK: 4-Hydroxy-L-threonine kinase | 4-Hydroxy-L-threonine + ATP => ADP + H+ + O-Phospho-4-hydroxy-L-threonine | cytosol | 2.7.1 | - | -
GDPDPK: GDP diphosphokinase | ATP + GDP => AMP + H+ + Guanosine 3',5'-bis(diphosphate) | cytosol | 2.7.6.5 | NZ_AAXA02000015_1_811 | -
PPGPPDP: Guanosine-3',5'-bis(diphosphate) 3'-diphosphatase | H2O + Guanosine 3',5'-bis(diphosphate) => GDP + Diphosphate | cytosol | 3.1.7.2 | NZ_AAXA02000015_1_811 or NZ_AAXA02000016_1_128 | -
GTHOr: Glutathione oxidoreductase | Oxidized glutathione + H+ + NADPH <=> 2 Reduced glutathione + NADP+ | cytosol | 1.8.1.7 | - | -
GTPCI: GTP cyclohydrolase I | GTP + H2O => 2-Amino-4-hydroxy-6-(erythro-1,2,3-trihydroxypropyl)dihydropteridine triphosphate + Formate + H+ | cytosol | 3.5.4.16 | NZ_AAXA02000014_1_277 | -
DNTPPA: Dihydroneopterin triphosphate pyrophosphatase | 2-Amino-4-hydroxy-6-(erythro-1,2,3-trihydroxypropyl)dihydropteridine triphosphate + H2O => Dihydroneopterin monophosphate + H+ + Diphosphate | cytosol | 3.6.1.67 | NZ_AAXA02000013_1_61 | -
DNMPPA: Dihydroneopterin monophosphate dephosphorylase | Dihydroneopterin monophosphate + H2O => Dihydroneopterin + Phosphate | cytosol | 3.6.1.- | - | -
GTPCII2: GTP cyclohydrolase II (25drapp) | GTP + 3 H2O => 2,5-Diamino-6-(ribosylamino)-4-(3H)-pyrimidinone 5'-phosphate + Formate + 2 H+ + Diphosphate | cytosol | 3.5.4.25 | NZ_AAXA02000006_1_68 | -
DHPPDA2: Diaminohydroxyphosphoribosylaminopryrimidine deaminase (25drapp) | 2,5-Diamino-6-(ribosylamino)-4-(3H)-pyrimidinone 5'-phosphate + H+ + H2O => 5-Amino-6-(5'-phosphoribosylamino)uracil + Ammonium | cytosol | 3.5.4.26 | - | -
APRAUR: 5-amino-6-(5-phosphoribosylamino)uracil reductase | 5-Amino-6-(5'-phosphoribosylamino)uracil + H+ + NADPH => 5-Amino-6-(5'-phosphoribitylamino)uracil + NADP+ | cytosol | 1.1.1.193 | NZ_AAXA02000006_1_66 or NZ_AAXA02000006_1_69 | -
PMDPHT: Pyrimidine phosphatase | 5-Amino-6-(5'-phosphoribitylamino)uracil + H2O => 4-(1-D-Ribitylamino)-5-aminouracil + Phosphate | cytosol | 3.1.3.- | NZ_AAXA02000006_1_69 | -
GTPDPK: GTP diphosphokinase | ATP + GTP => AMP + Guanosine 3'-diphosphate 5'-triphosphate + H+ | cytosol | 2.7.6.5 | NZ_AAXA02000010_1_83 or NZ_AAXA02000012_1_24 or NZ_AAXA02000015_1_811 | -
GDPTPDP: Guanosine 3'-diphosphate 5'-triphosphate 3'-diphosphatase | Guanosine 3'-diphosphate 5'-triphosphate + H2O => GTP + Diphosphate | cytosol | 3.1.7.2 | NZ_AAXA02000015_1_811 | -
HMPK1: Hydroxymethylpyrimidine kinase (ATP) | 4-Amino-5-hydroxymethyl-2-methylpyrimidine + ATP => 4-Amino-2-methyl-5-phosphomethylpyrimidine + ADP + H+ | cytosol | 2.7.1.49 | NZ_AAXA02000014_1_298 | -
LIPATPT: Lipoate-ATP adenylate transferase | ATP + Lipoate => Lipoyl-AMP + Diphosphate | cytosol | 2.7.7.63 | NZ_AAXA02000014_1_368 | -
LIPAMPL: Lipoyl-adenylate protein ligase | Lipoyl-AMP => AMP + Lipoate (protein bound) | cytosol | - | NZ_AAXA02000014_1_368 | -
MOHMT: 3-methyl-2-oxobutanoate hydroxymethyltransferase | 3-Methyl-2-oxobutanoate + H2O + 5,10-Methylenetetrahydrofolate => 2-Dehydropantoate + 5,6,7,8-Tetrahydrofolate | cytosol | 2.1.2.11 | - | -
DPR: 2-dehydropantoate 2-reductase | 2-Dehydropantoate + H+ + NADPH => NADP+ + (R)-Pantoate | cytosol | 1.1.1.169 | NZ_AAXA02000009_1_21 or NZ_AAXA02000015_1_123 | -
PANTS: Pantothenate synthase | Beta-Alanine + ATP + (R)-Pantoate => AMP + H+ + (R)-Pantothenate + Diphosphate | cytosol | 6.3.2.1 | NZ_AAXA02000013_1_206 | -
PNTK: Pantothenate kinase | ATP + (R)-Pantothenate => D-4'-Phosphopantothenate + ADP + H+ | cytosol | 2.7.1.33 | NZ_AAXA02000007_1_49 | -
PPNCL2: Phosphopantothenate-cysteine ligase | D-4'-Phosphopantothenate + CTP + L-Cysteine => N-((R)-4-Phosphopantothenoyl)-L-cysteine + CMP + H+ + Diphosphate | cytosol | 6.3.2.5 | NZ_AAXA02000015_1_712 | -
PPCDC: Phosphopantothenoylcysteine decarboxylase | N-((R)-4-Phosphopantothenoyl)-L-cysteine + H+ => CO2 + Pantetheine 4'-phosphate | cytosol | 4.1.1.36 | NZ_AAXA02000015_1_712 | -
PTPATi: Pantetheine-phosphate adenylyltransferase | ATP + H+ + Pantetheine 4'-phosphate => Dephospho-CoA + Diphosphate | cytosol | 2.7.7.3 | NZ_AAXA02000013_1_177 | -
DPCOAK: Dephospho-CoA kinase | ATP + Dephospho-CoA => ADP + CoA + H+ | cytosol | 2.7.1.24 | NZ_AAXA02000013_1_33 | -
NADDP: NAD diphosphatase | H2O + NAD+ => AMP + 2 H+ + NMN | cytosol | 3.6.1.9 | NZ_AAXA02000009_1_14 or NZ_AAXA02000014_1_142 | -
NMNAT: Nicotinamide-nucleotide adenylyltransferase | ATP + H+ + NMN => NAD+ + Diphosphate | cytosol | 2.7.7.18 | NZ_AAXA02000013_1_144 | -
NMNN: NMN nucleosidase | H2O + NMN => H+ + Nicotinamide + Alpha-D-Ribose 5-phosphate | cytosol | 3.2.2.14 | - | -
NNAM: Nicotinamidase | H2O + Nicotinamide => Nicotinate + Ammonium | cytosol | 3.5.1.19 | NZ_AAXA02000013_1_280 | -
NADK: NAD kinase | ATP + NAD+ => ADP + H+ + NADP+ | cytosol | 2.7.1.23 | NZ_AAXA02000003_1_31 | -
NADS1: NAD synthase (nh3) | ATP + Deamino-NAD+ + Ammonium => AMP + H+ + NAD+ + Diphosphate | cytosol | 6.3.1.5 | NZ_AAXA02000010_1_52 | -
NPHS: Naphthoate synthase | O-Succinylbenzoyl-CoA => CoA + 1,4-Dihydroxy-2-naphthoate | cytosol | 4.1.3.36 | - | -
OCTNLL: Octanoate non-lipoylated apo domain ligase | ATP + H+ + Octanoate (n-C8:0) => AMP + Octanoate (protein bound) + Diphosphate | cytosol | - | NZ_AAXA02000014_1_368 | -
RNMK: Ribosylnicotinamide kinase | ATP + N Ribosylnicotinamide C11H15N2O5 => ADP + H+ + NMN | cytosol | 2.7.1.22 | NZ_AAXA02000009_1_60 | -
TYRL: Tyrosine lyase | S-Adenosyl-L-methionine + NADPH + L-Tyrosine => P-Cresol + 5'-Deoxyadenosine + Dehydroglycine + H+ + L-Methionine + NADP+ | cytosol | 4.1.99.19 | NZ_AAXA02000015_1_48 | -
CPPPGO: Coproporphyrinogen oxidase (O2 required) | Coproporphyrinogen III + 2 H+ + O2 => 2 CO2 + 2 H2O + Protoporphyrinogen IX | cytosol | 1.3.3.3 | NZ_AAXA02000010_1_81 or NZ_AAXA02000015_1_346 | -
PPPGO: Protoporphyrinogen oxidase (aerobic) | 1.5 O2 + Protoporphyrinogen IX => 3 H2O + Protoporphyrin | cytosol | 1.3.3.4 | NZ_AAXA02000015_1_278 | -
FCLT2 | Protoporphyrin + Iron(II) mycobactin T => 2 H+ + Protoheme + Mycobactin T | cytosol | - | - | -
G1SAT: Glutamate-1-semialdehyde aminotransferase | L-Glutamate 1-semialdehyde <=> 5-Amino-4-oxopentanoate | cytosol | 5.4.3.8 | - | -
PPBNGS: Porphobilinogen synthase | 2 5-Amino-4-oxopentanoate => H+ + 2 H2O + Porphobilinogen | cytosol | 4.2.1.24 | - | -
HMBS: Hydroxymethylbilane synthase | H2O + 4 Porphobilinogen => Hydroxymethylbilane + 4 Ammonium | cytosol | 4.3.1.8 | NZ_AAXA02000015_1_724 | -
UPP3S: Uroporphyrinogen-III synthase | Hydroxymethylbilane => H2O + Uroporphyrinogen III | cytosol | 4.2.1.75 | NZ_AAXA02000015_1_725 | -
UPP3MT: Uroporphyrinogen methyltransferase | 2 S-Adenosyl-L-methionine + Uroporphyrinogen III => 2 S-Adenosyl-L-homocysteine + Dihydrosirohydrochlorin + H+ | cytosol | 2.1.1.107 | NZ_AAXA02000015_1_723 or NZ_AAXA02000015_1_725 | -
SHCHD2: Sirohydrochlorin dehydrogenase (NAD) | Dihydrosirohydrochlorin + NAD+ => H+ + NADH + Sirohydrochlorin | cytosol | 1.3.1.76 | NZ_AAXA02000015_1_723 | -
UPPDC1: Uroporphyrinogen decarboxylase (uroporphyrinogen III) | 4 H+ + Uroporphyrinogen III => 4 CO2 + Coproporphyrinogen III | cytosol | 4.1.1.37 | - | -
GLUTRR: Glutamyl-tRNA reductase | L-Glutamyl-tRNA(Glu) + H+ + NADPH => L-Glutamate 1-semialdehyde + NADP+ + TRNA (Glu) | cytosol | 1.2.1.70 | - | -
GLUTRS: Glutamyl-tRNA synthetase | ATP + L-Glutamate + TRNA (Glu) => AMP + L-Glutamyl-tRNA(Glu) + Diphosphate | cytosol | 6.1.1.24 | NZ_AAXA02000009_1_89 | -
PDXPP: Pyridoxine 5-phosphate phosphatase | H2O + Pyridoxine 5'-phosphate => Phosphate + Pyridoxine | cytosol | 3.1.3.74 | NZ_AAXA02000003_1_65 or NZ_AAXA02000012_1_86 or NZ_AAXA02000014_1_62 | -
PYDXNK: Pyridoxine kinase | ATP + Pyridoxine => ADP + H+ + Pyridoxine 5'-phosphate | cytosol | 2.7.1.35 | - | -

Genes: NZ_AAXA02000015_1_175, NZ_AAXA02000010_1_125, NZ_AAXA02000013_1_250, NZ_AAXA02000006_1_66, NZ_AAXA02000006_1_69, NZ_AAXA02000012_1_98, NZ_AAXA02000012_1_97, NZ_AAXA02000004_1_30, NZ_AAXA02000012_1_25, NZ_AAXA02000014_1_70, NZ_AAXA02000011_1_35, NZ_AAXA02000011_1_40, NZ_AAXA02000010_1_81, NZ_AAXA02000015_1_346, NZ_AAXA02000006_1_68, NZ_AAXA02000010_1_69, NZ_AAXA02000012_1_173, NZ_AAXA02000014_1_276, NZ_AAXA02000003_1_28, NZ_AAXA02000013_1_204, NZ_AAXA02000013_1_205, NZ_AAXA02000013_1_61, NZ_AAXA02000013_1_33, NZ_AAXA02000009_1_21, NZ_AAXA02000015_1_123, NZ_AAXA02000009_1_128, NZ_AAXA02000003_1_29, NZ_AAXA02000014_1_48, NZ_AAXA02000010_1_89, NZ_AAXA02000009_1_3, NZ_AAXA02000015_1_811, NZ_AAXA02000009_1_89, NZ_AAXA02000014_1_277, NZ_AAXA02000010_1_83, NZ_AAXA02000012_1_24, NZ_AAXA02000015_1_724, NZ_AAXA02000014_1_298, NZ_AAXA02000003_1_65, NZ_AAXA02000010_1_159, NZ_AAXA02000013_1_12, NZ_AAXA02000013_1_11, NZ_AAXA02000006_1_12, NZ_AAXA02000014_1_368, NZ_AAXA02000015_1_262, NZ_AAXA02000010_1_12, NZ_AAXA02000012_1_3, NZ_AAXA02000009_1_46, NZ_AAXA02000011_1_41, NZ_AAXA02000009_1_14, NZ_AAXA02000014_1_142, NZ_AAXA02000003_1_31, NZ_AAXA02000010_1_52, NZ_AAXA02000013_1_144, NZ_AAXA02000013_1_280, NZ_AAXA02000013_1_86, NZ_AAXA02000009_1_53, NZ_AAXA02000015_1_67, NZ_AAXA02000013_1_206, NZ_AAXA02000012_1_86, NZ_AAXA02000014_1_62, NZ_AAXA02000007_1_49, NZ_AAXA02000015_1_712, NZ_AAXA02000016_1_128, NZ_AAXA02000015_1_278, NZ_AAXA02000013_1_177, NZ_AAXA02000013_1_84, NZ_AAXA02000014_1_235, NZ_AAXA02000006_1_67, NZ_AAXA02000009_1_60, NZ_AAXA02000014_1_22, NZ_AAXA02000005_1_46, NZ_AAXA02000015_1_723, NZ_AAXA02000015_1_48, NZ_AAXA02000010_1_158, NZ_AAXA02000014_1_5, NZ_AAXA02000009_1_138, NZ_AAXA02000015_1_47, NZ_AAXA02000015_1_49, NZ_AAXA02000015_1_720, NZ_AAXA02000014_1_296, NZ_AAXA02000016_1_6, NZ_AAXA02000009_1_130, NZ_AAXA02000015_1_725